Organism: Tannerella forsythia
Category: Metabolite Pathway / Metabolic
Propagated by homology from SMP0000926

Description
The biosynthesis of phosphoribosyl pyrophosphate begins as a product of the pentose phosphate and D-ribose 5-phosphate interaction. When catalyzed with a phosphopentomutase, the product is a ribose 1-phosphate. Ribose 1-phosphate can interact spontaneously with ATP resulting in a release of hydrogen ion, ADP and a ribose 1,5-biphosphate. Ribose 1,5-biphosphate is then phosphorylated through a ribose 1,5-bisphosphokinase resulting in the release of ADP and phosphoribosyl pyrophosphate. Phosphoribosyl pyrophosphate will then participate in the purine nucleotides de novo biosynthesis pathway. Alternatively pentose phosphate and D-ribose 5-phosphate's interaction can be phosphorylated through an ATP driven ribose-phosphate diphosphokinase resulting in a release of a hydrogen ion, an AMP and a phosphoribosyl pyrophosphate which will again participate in the purine nucleotides de novo biosynthesis pathway.

Pathway: PRPP Biosynthesis (SMP0428857)